One subsystem of GCF_001421905 (apachecolab/GEM-Generation-Pipeline), a genome-scale metabolic model of an organism or community that the file does not name: 65 reactions and 65 genes.
The model file names no subsystems; reactions are grouped by the subsystem or pathway that their identifiers have in BiGG, VMH, KEGG or MetaCyc, so a group may be only a fragment of its pathway.

- Arsenate + 2 Reduced glutathione + 2 H+ -> Arsenite + Oxidized glutathione + H2O in the cytosol. Arsenate reductase (EC 1.20.4.1), encoded by WP_056146574.1.
- 2 Chloride [cytosol] + H+ [periplasm] -> 2 Chloride [periplasm] + H+ [cytosol]. Chloride transport out via proton antiport (2:1) (periplasm), encoded by WP_056146540.1.
- ATP [cytosol] + Copper [cytosol] + H2O [cytosol] -> ADP [cytosol] + Copper [periplasm] + H+ [cytosol] + Phosphate [cytosol]. Copper (Cu+2) ABC transporter (periplasm) (EC 3.6.3.4), encoded by WP_056140298.1.
- Hydrogen cyanide + Thiosulfate -> H+ + Sulfite + Thiocyanate in the periplasm. Cyanide sulfurtransferase (periplasmic) (EC 2.8.1.1), encoded by WP_056145045.1.
- 2-3-dihydroxybenzoylserine trimer-Fe-III [extracellular space] + H+ [periplasm] -> 2-3-dihydroxybenzoylserine trimer-Fe-III [periplasm] + H+ [cytosol]. 23dhbsz3  Fe III import, encoded by (WP_056137489.1 and WP_056138175.1 and WP_200931082.1) or (WP_056138175.1 and WP_056139777.1 and WP_200931082.1) or (WP_056138175.1 and WP_056147008.1 and WP_200931082.1).
- ATP [cytosol] + 2-3-dihydroxybenzoylserine trimer-Fe-III [periplasm] + H2O [cytosol] -> ADP [cytosol] + 2-3-dihydroxybenzoylserine trimer-Fe-III [cytosol] + H+ [cytosol] + Phosphate [cytosol]. 23dhbsz3 Fe III transport via ABC system periplasm, no gene assigned.
- 2 2-3-dihydroxybenzoylserine trimer-Fe-III + NADPH -> 2 2-3-dihydroxybenzoylserine trimer + 2 Fe2+ + 3 H+ + NADP+ in the cytosol. Fe(III)-(2,3-dihydroxybenzoylserine)3 reductase via NADPH, encoded by WP_056144277.1.
- 2-3-dihydroxybenzoylserine trimer + H2O -> 2-3-dihydroxybenzoylserine dimer + 2,3-dihydroxybenzoylserine + H+ in the cytosol. 23DHBS polymer hydrolase, no gene assigned.
- 2-3-dihydroxybenzoylserine dimer + H2O -> 2 2,3-dihydroxybenzoylserine + H+ in the cytosol. 23DHBS polymer hydrolase, no gene assigned.
- 4 Fe2+ + 4 H+ + O2 -> 4 Iron (Fe3+) + 2 H2O in the cytosol. Ferroxidase (EC 1.16.3.1), encoded by WP_019922705.1.
- Reduced FMN + Isethionic acid + O2 -> FMN C17H19N4O9P + Glycolaldehyde + H2O + H+ + Sulfite in the cytosol. FMNH2-dependent monooxygenase (EC 1.14.14.5), encoded by WP_056144387.1 or WP_056144403.1 or WP_200931075.1.
- Reduced FMN + Methanesulfonate + O2 -> Formaldehyde + FMN C17H19N4O9P + H2O + H+ + Sulfite in the cytosol. FMNH2-dependent monooxygenase (methanesulfonate) (EC 1.14.14.34, 1.14.14.5), encoded by WP_200931075.1.
- Ethanesulfonate + Reduced FMN + O2 -> Acetaldehyde + FMN C17H19N4O9P + H2O + H+ + Sulfite in the cytosol. FMNH2-dependent monooxygenase (ethanesulfonate), encoded by WP_200931075.1.
- Butanesulfonate + Reduced FMN + O2 -> Butanal + FMN C17H19N4O9P + H2O + H+ + Sulfite in the cytosol. FMNH2-dependent monooxygenase (butanesulfonate) (EC 1.14.14.5), encoded by WP_200931075.1.
- Reduced FMN + O2 + Sulfoacetate -> FMN C17H19N4O9P + Glyoxylate + H2O + H+ + Sulfite in the cytosol. FMNH2-dependent monooxygenase (sulfoacetate), encoded by WP_200931075.1.
- ATP [cytosol] + Fe2+ [periplasm] + H2O [cytosol] -> ADP [cytosol] + Fe2+ [cytosol] + H+ [cytosol] + Phosphate [cytosol]. Iron (II) transport via ABC system (periplasm), encoded by WP_026637029.1 or WP_056146846.1.
- Fe2+ [periplasm] + H+ [periplasm] -> Fe2+ [cytosol] + H+ [cytosol]. Iron (II) transport in via proton symport (periplasm), encoded by WP_056147078.1.
- 2 Fe(III)dicitrate + NADPH -> 4 Citrate + 2 Fe2+ + H+ + NADP+ in the cytosol. Ferric-dicitrate reductase via nadph, encoded by WP_056144277.1.
- ATP [cytosol] + Fe(III)dicitrate [periplasm] + H2O [cytosol] -> ADP [cytosol] + 2 Citrate [cytosol] + Iron (Fe3+) [cytosol] + H+ [cytosol] + Phosphate [cytosol]. Iron transport from ferric-dicitrate via ABC system (periplasm), encoded by WP_056142097.1 or WP_056146850.1.
- ATP [cytosol] + Fe-enterobactin [periplasm] + H2O [cytosol] -> ADP [cytosol] + Fe-enterobactin [cytosol] + H+ [cytosol] + Phosphate [cytosol]. Fe-enterobactin transport via ABC system (periplasm) (EC 3.6.3.34), encoded by WP_056142097.1.
- 2 Fe-enterobactin + NADPH -> 2 Enterochelin + 2 Fe2+ + H+ + NADP+ in the cytosol. Fe-enterobactin reduction via nadph, encoded by WP_056144277.1.
- Enterochelin + UDPglucose -> Enterobactin monoglycosylated + H+ + UDP in the cytosol. Glycosyl transferase, encoded by WP_056138772.1.
- Enterobactin monoglycosylated + UDPglucose -> H+ + Salmochelin-S4 + UDP in the cytosol. Glycosyl transferase, encoded by WP_056138772.1.
- Enterochelin [periplasm] + H+ [periplasm] -> Enterochelin [extracellular space] + H+ [cytosol]. Enterochelin transport (secretion periplasm), encoded by WP_056138091.1.
- 4 Fe2+ + 4 H+ + O2 -> 4 Iron (Fe3+) + 2 H2O in the periplasm. Ferroxidase (EC 1.16.3.1), encoded by WP_056138230.1 or WP_056139600.1.
- ATP [cytosol] + Iron (Fe3+) [periplasm] + H2O [cytosol] -> ADP [cytosol] + Iron (Fe3+) [cytosol] + H+ [cytosol] + Phosphate [cytosol]. Iron (III) transport via ABC system (periplasm to cytoplasm) (EC 3.6.3.30), encoded by WP_056139222.1 or WP_056143078.1 or (WP_056139220.1 and WP_056143078.1) or (WP_056139222.1 and WP_056143357.1).
- Magnesium [periplasm] -> Magnesium [cytosol]. Magnesium (+2) transport in via diffusion, encoded by WP_019921324.1 or WP_056137498.1.
- ATP [cytosol] + H2O [cytosol] + Magnesium [periplasm] -> ADP [cytosol] + H+ [cytosol] + Magnesium [cytosol] + Phosphate [cytosol]. Magnesium (Mg+2) ABC transporter (ubtake, periplasm) (EC 3.6.3.2), encoded by WP_019924005.1.
- ATP [cytosol] + H2O [cytosol] + Molybdate [periplasm] -> ADP [cytosol] + H+ [cytosol] + Molybdate [cytosol] + Phosphate [cytosol]. Molybdate transport via ABC system (periplasm) (EC 3.6.3.29), encoded by WP_056138764.1 or WP_056139222.1 or WP_056140875.1 or (WP_056139222.1 and WP_056140875.1) or (WP_056140866.1 and WP_056140868.1 and WP_056140870.1 and WP_056140875.1).
- H+ [periplasm] + Sodium [cytosol] -> H+ [cytosol] + Sodium [periplasm]. Sodium transport out via proton antiport (cytoplasm to periplasm), encoded by WP_056139699.1 or WP_056148554.1.
- Ammonium [periplasm] <-> Ammonium [cytosol]. Ammonia reversible transport (periplasm), encoded by WP_056141853.1 (can also be spontaneous).
- O2 [periplasm] <-> O2 [cytosol]. O2 transport via diffusion (periplasm), spontaneous (no gene).
- H+ [periplasm] + Phosphate [periplasm] -> H+ [cytosol] + Phosphate [cytosol]. Phosphate reversible transport via symport (periplasm), encoded by WP_056140320.1.
- ATP [cytosol] + H2O [cytosol] + Phosphate [periplasm] -> ADP [cytosol] + H+ [cytosol] + 2 Phosphate [cytosol]. Phosphate transport via ABC system (uptake, periplasm) (EC 3.6.3.27), encoded by WP_051120335.1 and WP_056138582.1 and WP_056138583.1 and WP_056138587.1.
- H+ [periplasm] + Salmochelin-S2-Fe-III [extracellular space] -> H+ [cytosol] + Salmochelin-S2-Fe-III [periplasm]. Salmochelin s2 Fe III import, encoded by WP_056139777.1 or WP_056147044.1.
- ATP [cytosol] + H2O [cytosol] + Salmochelin-S2-Fe-III [periplasm] -> ADP [cytosol] + H+ [cytosol] + Phosphate [cytosol] + Salmochelin-S2-Fe-III [cytosol]. Salmochelin s2 Fe III transport via ABC system periplasm, encoded by WP_056142097.1.
- Reduced FMN + 2 Salmochelin-S2-Fe-III -> 2 Fe2+ + FMN C17H19N4O9P + 4 H+ + 2 Salmochelin-S2 in the cytosol. Salmochelin s2 Fe III reduction and offloading, no gene assigned.
- H2O + Salmochelin-S2 -> Salmochelin-S1 + Salmochelin-SX in the cytosol. Salmochelin s2 hydrolase, no gene assigned.
- H2O + Salmochelin-S1 -> 2,3-dihydroxybenzoylserine + Salmochelin-SX + H+ in the cytosol. Salmochelin s1 hydrolase, no gene assigned.
- ATP [cytosol] + H2O [cytosol] + Salmochelin-S4-Fe-III [periplasm] -> ADP [cytosol] + H+ [cytosol] + Phosphate [cytosol] + Salmochelin-S4-Fe-III [cytosol]. Salmochelin S4 Fe III transport via ABC system periplasm, encoded by WP_056142097.1.
- FADH2 + 2 Salmochelin-S4-Fe-III -> FAD + 2 Fe2+ + 4 H+ + 2 Salmochelin-S4 in the cytosol. Salmochelin S4 Fe III reduction Fe III unloading, no gene assigned.
- H+ [periplasm] + Salmochelin-S4 [periplasm] -> H+ [cytosol] + Salmochelin-S4 [extracellular space]. Salmochelin S4 transport secretion periplasm, no gene assigned.
- Selenite [extracellular space] <-> Selenite [cytosol]. Selenite transport via diffusion, cytosol, no gene assigned.
- ATP [cytosol] + H2O [cytosol] + Selenate [periplasm] -> ADP [cytosol] + H+ [cytosol] + Phosphate [cytosol] + Selenate [cytosol]. Selenatenate transport via ABC system (periplasm), encoded by WP_056137775.1 or WP_056139222.1 or WP_056140875.1 or (WP_056139222.1 and WP_056147947.1) or (WP_056139685.1 and WP_056139686.1 and WP_056139689.1).
- Menaquinol 8 + Selenate -> H2O + Menaquinone 8 + Selenite in the cytosol. Selenate reductase, encoded by WP_056145397.1.
- Selenate [extracellular space] <-> Selenate [cytosol]. SELt, no gene assigned.
- ATP [cytosol] + H2O [cytosol] + Selenite [periplasm] -> ADP [cytosol] + H+ [cytosol] + Phosphate [cytosol] + Selenite [cytosol]. Selenite ABC transporter (periplasm), encoded by WP_056140875.1.
- H+ [periplasm] + Sulfate [periplasm] -> H+ [cytosol] + Sulfate [cytosol]. Sulfate transport in via proton symport (periplasm to cytoplasm), encoded by WP_056146115.1.
- ATP [cytosol] + H2O [cytosol] + Sulfate [periplasm] -> ADP [cytosol] + H+ [cytosol] + Phosphate [cytosol] + Sulfate [cytosol]. Sulfate transport via ABC system (periplasm) (EC 3.6.3.25), encoded by WP_056138764.1 or WP_056139222.1 or WP_056140875.1 or (WP_056139222.1 and WP_056140875.1) or (WP_056139222.1 and WP_056147947.1) or (WP_056140866.1 and WP_056140868.1 and WP_056140870.1 and WP_056140875.1).
- ATP [cytosol] + H2O [cytosol] + Thiosulfate [periplasm] -> ADP [cytosol] + H+ [cytosol] + Phosphate [cytosol] + Thiosulfate [cytosol]. Thiosulfate transport via ABC system (periplasm) (EC 3.6.3.25), encoded by WP_056139222.1 or WP_056140875.1 or (WP_056139222.1 and WP_056140875.1) or (WP_056139222.1 and WP_056147947.1) or (WP_056140866.1 and WP_056140868.1 and WP_056140870.1 and WP_056140875.1).
- Cadmium [cytosol] + H+ [periplasm] -> Cadmium [periplasm] + H+ [cytosol]. Cadmium (Cd+2) transport out via proton antiport (periplasm), encoded by WP_056147790.1.
- Cadmium [periplasm] -> Cadmium [cytosol]. Cadmium (+2) transport in via permease (no H+), no gene assigned.
- Co2+ [cytosol] + H+ [periplasm] -> Co2+ [periplasm] + H+ [cytosol]. Cobalt (Co+2) transport out via proton antiport (periplasm), encoded by WP_056147790.1.
- Co2+ [periplasm] -> Co2+ [cytosol]. Cobalt transport in via permease (no H+), encoded by WP_019921324.1 or WP_056137498.1.
- ATP [cytosol] + Co2+ [periplasm] + H2O [cytosol] -> ADP [cytosol] + Co2+ [cytosol] + H+ [cytosol] + Phosphate [cytosol]. Cobalt II transport via ABC system periplasm I, encoded by WP_056146850.1.
- ATP [cytosol] + H2O [cytosol] + Potassium [periplasm] -> ADP [cytosol] + H+ [cytosol] + Potassium [cytosol] + Phosphate [cytosol]. Potassium ABC transporter (periplasm) (EC 3.6.3.10, 3.6.3.12), encoded by WP_056137807.1 or (WP_056137811.1 and WP_056137813.1) or (WP_056137809.1 and WP_056137811.1 and WP_056137813.1).
- H+ [periplasm] + Potassium [cytosol] -> H+ [cytosol] + Potassium [periplasm]. Potassium transport out via proton antiport (periplasm), encoded by WP_056139699.1 or WP_056142469.1 or WP_056144134.1 or WP_056146858.1.
- H+ [periplasm] + Potassium [periplasm] -> H+ [cytosol] + Potassium [cytosol]. Potassium transport in via proton symport (periplasm), encoded by WP_056142547.1.
- H+ [periplasm] + Manganese [cytosol] -> H+ [cytosol] + Manganese [periplasm]. Manganese (Mn+2) transport out via proton antiport (periplasm), encoded by WP_056147790.1.
- ATP [cytosol] + H2O [cytosol] + Manganese [periplasm] -> ADP [cytosol] + H+ [cytosol] + Manganese [cytosol] + Phosphate [cytosol]. Manganese Mn2 transport via ABC system periplasm (EC 3.6.3.35), encoded by WP_056142551.1 or WP_229205192.1.
- H+ [periplasm] + Nickel [cytosol] -> H+ [cytosol] + Nickel [periplasm]. Nickle (Ni+2) transport out via proton antiport (periplasm), encoded by WP_056147790.1.
- Nickel [periplasm] -> Nickel [cytosol]. Nickel (+2) transport in via permease (no H+), encoded by WP_019921324.1 or WP_056137498.1.
- ATP [cytosol] + H2O [cytosol] + Nickel [periplasm] -> ADP [cytosol] + H+ [cytosol] + Nickel [cytosol] + Phosphate [cytosol]. Nickel transport via ABC system (uptake, periplasm) (EC 3.6.3.24), encoded by WP_056145672.1 or WP_056145678.1.
- H+ [periplasm] + Zinc [cytosol] -> H+ [cytosol] + Zinc [periplasm]. Zinc (Zn+2) transport out via proton antiport (periplasm), encoded by WP_056147790.1.
- ATP [cytosol] + H2O [cytosol] + Zinc [periplasm] -> ADP [cytosol] + H+ [cytosol] + Phosphate [cytosol] + Zinc [cytosol]. Zinc (Zn+2) transport via ABC system (periplasm) (EC 3.6.3.5), encoded by WP_056143832.1 or WP_229205192.1.

Subsystem: Inorganic Ion Transport and Metabolism